# De Novo Triacylglycerol Biosynthesis TG(i-21:0/21:0/i-20:0) (SMP0041024, PW041928)

Organism: Homo sapiens
Category: Metabolite Pathway / Metabolic

## Reactions
1. NADH + Dihydroxyacetone phosphate + Hydrogen Ion => NAD + Glycerol 3-phosphate; catalysed by Glycerol-3-phosphate dehydrogenase [NAD(+)], cytoplasmic (GPD1)
2. Isoheneicosanoyl-CoA + Glycerol 3-phosphate => Coenzyme A + LPA(i-21:0/0:0); catalysed by Glycerol-3-phosphate acyltransferase 1, mitochondrial (GPAM)
3. Heneicosanoyl-CoA + LPA(i-21:0/0:0) => Coenzyme A + PA(i-21:0/21:0); catalysed by 1-acyl-sn-glycerol-3-phosphate acyltransferase alpha (AGPAT1)
4. PA(i-21:0/21:0) + Water => DG(i-21:0/21:0/0:0) + Phosphate; catalysed by Phosphatidate phosphatase LPIN1 (LPIN1)
5. DG(i-21:0/21:0/0:0) + Isoeicosanoyl-CoA => Coenzyme A + TG(i-21:0/21:0/i-20:0); catalysed by Diacylglycerol O-acyltransferase 1 (DGAT1)

## Linked pathways
Glycolysis via Dihydroxyacetone phosphate

## Proteins
Glycerol-3-phosphate acyltransferase 1, mitochondrial (GPAM, Q9HCL2); Glycerol-3-phosphate dehydrogenase [NAD(+)], cytoplasmic (GPD1, P21695); 1-acyl-sn-glycerol-3-phosphate acyltransferase alpha (AGPAT1, Q99943); Diacylglycerol O-acyltransferase 1 (DGAT1, O75907); Phosphatidate phosphatase LPIN1 (LPIN1, Q14693)

## Metabolites
Coenzyme A; DG(i-21:0/21:0/0:0); Dihydroxyacetone phosphate; Glycerol 3-phosphate; Heneicosanoyl-CoA; Hydrogen Ion; Isoeicosanoyl-CoA; Isoheneicosanoyl-CoA; LPA(i-21:0/0:0); NAD; NADH; PA(i-21:0/21:0); Phosphate; TG(i-21:0/21:0/i-20:0); Water

## Summary
A triglyceride (TG, triacylglycerol, TAG, or triacylglyceride) is an ester derived from glycerol and three fatty acids. Triglycerides are the main constituents of body fat in humans and other animals, as well as vegetable fat. They are also present in the blood to enable the bidirectional transference of adipose fat and blood glucose from the liver, and are a major component of human skin oils. (Wikipedia) De novo biosynthesis of triglycerides is also known as the phosphatidic acid pathway, and it is mainly associated with the liver and adipose tissue. All membrane-localized enzymes are coloured dark green in the image. First, dihydroxyacetone phosphate (or glycerone phosphate) from glycolysis is used by the cytosolic enzyme glycerol-3-phosphate dehydrogenase [NAD(+)] to synthesize sn-glycerol 3-phosphate. Second, the mitochondrial outer membrane enzyme glycerol-3-phosphate acyltransferase esterifies an acyl-group to the sn-1 position of sn-glycerol 3-phosphate to form 1-acyl-sn-glycerol 3-phosphate (lysophosphatidic acid or LPA). The next three steps are localized to the endoplasmic reticulum membrane. The enzyme 1-acyl-sn-glycerol-3-phosphate acyltransferase converts LPA into phosphatidic acid (1,2-diacyl-sn-glycerol 3-phosphate) by esterifying an acyl-group to the sn-2 position of the glycerol backbone. Next, magnesium-dependent phosphatidate phosphatase catalyzes the conversion of phosphatidic acid into diacylglycerol. Last, the enzyme diacylglycerol O-acyltransferase synthesizes triacylglycerol from diacylglycerol and a fatty acyl-CoA.

## References
PMID 18238778, PMID 21873652, PMID 16214399, PMID 8944226, PMID 24549054, PMID 7772607, PMID 14702039, PMID 17974005